Cardiolipin Biosynthesis CL(a-13:0/i-12:0/i-24:0/i-19:0)[rac] (SMP0375800)

Organism: Homo sapiens
Category: Metabolite Pathway / Metabolic

Description:
Cardiolipin (CL) is an important component of the inner mitochondrial membrane where it constitutes about 20% of the total lipid composition. It is essential for the optimal function of numerous enzymes that are involved in mitochondrial energy metabolism (Wikipedia). Cardiolipin biosynthesis occurs mainly in the mitochondria, but there also exists an alternative synthesis route for CDP-diacylglycerol that takes place in the endoplasmic reticulum. This second route may supplement this pathway. All membrane-localized enzymes are coloured dark green in the image. First, dihydroxyacetone phosphate (or glycerone phosphate) from glycolysis is used by the cytosolic enzyme glycerol-3-phosphate dehydrogenase [NAD(+)] to synthesize sn-glycerol 3-phosphate. Second, the mitochondrial outer membrane enzyme glycerol-3-phosphate acyltransferase esterifies an acyl-group to the sn-1 position of sn-glycerol 3-phosphate to form 1-acyl-sn-glycerol 3-phosphate (lysophosphatidic acid or LPA). Third, the enzyme 1-acyl-sn-glycerol-3-phosphate acyltransferase converts LPA into phosphatidic acid (PA or 1,2-diacyl-sn-glycerol 3-phosphate) by esterifying an acyl-group to the sn-2 position of the glycerol backbone. PA is then transferred to the inner mitochondrial membrane to continue cardiolipin synthesis. Fourth, magnesium-dependent phosphatidate cytidylyltransferase catalyzes the conversion of PA into CDP-diacylglycerol. Fifth, CDP-diacylglycerol--glycerol-3-phosphate 3-phosphatidyltransferase synthesizes phosphatidylglycerophosphate (PGP). Sixth, phosphatidylglycerophosphatase and protein-tyrosine phosphatase dephosphorylates PGP to form phosphatidylglycerol (PG). Last, cardiolipin synthase catalyzes the synthesis of cardiolipin by transferring a phosphatidyl group from a second CDP-diacylglycerol to PG. It requires a divalent metal cation cofactor.

Proteins:
Glycerol-3-phosphate dehydrogenase [NAD(+)], cytoplasmic (GPD1, P21695); 1-Acyl-sn-glycerol-3-phosphate acyltransferase epsilon (AGPAT5, Q9NUQ2); Phosphatidate cytidylyltransferase 2 (CDS2, O95674); CDP-diacylglycerol--glycerol-3-phosphate 3-phosphatidyltransferase, mitochondrial (PGS1, Q32NB8); Phosphatidylglycerophosphatase and protein-tyrosine phosphatase 1 (PTPMT1, Q8WUK0); Cardiolipin synthase (CRLS1, Q9UJA2); Glycerol-3-phosphate acyltransferase

Genes in the diagram:
GPAM

Metabolites:
Anteisotridecanoyl-CoA; CDP-DG(a-13:0/i-12:0); CDP-DG(i-24:0/i-19:0); Coenzyme A; Cytidine monophosphate; Cytidine triphosphate; Dihydroxyacetone phosphate; Glycerol 3-phosphate; Hydrogen Ion; Isododecanoyl-CoA; LysoPA(a-13:0/0:0); NAD; NADH; PA(a-13:0/i-12:0); PG(16:0/16:0); PGP(a-13:0/i-12:0); Phosphate; Pyrophosphate; Water

Reactions among these elements:
1. Dihydroxyacetone phosphate + NADH => Glycerol 3-phosphate + NAD; catalyst: Glycerol-3-phosphate dehydrogenase [NAD(+)], cytoplasmic (GPD1)
2. Anteisotridecanoyl-CoA + Glycerol 3-phosphate => Coenzyme A + LysoPA(a-13:0/0:0); catalyst: Glycerol-3-phosphate acyltransferase (GPAM)
3. LysoPA(a-13:0/0:0) + Isododecanoyl-CoA => PA(a-13:0/i-12:0) + Coenzyme A; catalyst: 1-Acyl-sn-glycerol-3-phosphate acyltransferase epsilon (AGPAT5)
4. Cytidine triphosphate + PA(a-13:0/i-12:0) => Pyrophosphate + CDP-DG(a-13:0/i-12:0); catalyst: Phosphatidate cytidylyltransferase 2 (CDS2)
5. CDP-DG(a-13:0/i-12:0) + Glycerol 3-phosphate => PGP(a-13:0/i-12:0) + Cytidine monophosphate; catalyst: CDP-diacylglycerol--glycerol-3-phosphate 3-phosphatidyltransferase, mitochondrial (PGS1)

References:
PMID 16678169, PMID 21173190, PMID 22409430, PMID 16460752, PMID 24549054, PMID 7772607, PMID 14702039, PMID 17974005